Biotin metabolism in Homo sapiens
Subsystem of LIHC (SysBioChalmers/EnzymeConstrained_humanModels), a genome-scale metabolic model of Homo sapiens. It holds 14 reactions and 5 genes.

reaction | equation | compartment | EC | gene rule | PMID
HMR_7662 | biocytin + H2O -> biotin + lysine | nucleus | 3.5.1.12 | BTD | -
HMR_7663 | biocytin + H2O -> biotin + lysine | extracellular | 3.5.1.12 | BTD | -
HMR_7661 | biocytin + H2O -> biotin + lysine | cytosol | 3.5.1.12 | BTD | -
HMR_7668 | ATP + biotin + H+ -> biotinyl-5-AMP + PPi | cytosol | 6.3.4.9, 6.3.4.10, 6.3.4.11, 6.3.4.15 | HLCS | -
HMR_7670 | apoC-lys + biotinyl-5-AMP -> AMP + apoC-lys_btn + H+ | cytosol | 6.3.4.9, 6.3.4.10, 6.3.4.11, 6.3.4.15 | HLCS | -
HMR_7671 | apoC-lys_btn + H2O -> m00185c + biocytin | cytosol | 3.4.-.- | - | -
HMR_7669 | m00185c + lysine -> apoC-lys + H+ + H2O | cytosol | - | - | -
HMR_7672 | apoC-lys_btn + ATP + HCO3- -> ADP + carboxybiotin-carboxyl-carrier + Pi | cytosol | 6.3.4.14 | ACACB or ENSG00000275176 or ACACA | -
HMR_7673 | acetyl-CoA + carboxybiotin-carboxyl-carrier + H+ -> apoC-lys_btn + malonyl-CoA | cytosol | 6.4.1.2 | ACACB or ENSG00000275176 or ACACA | -
APOCFm: Apocarboxylase Formation, Mitochondrial | lysine + m00185m -> H+ + H2O + apoC-lys | mitochondria | - | - | -
BTNPLm: Holocarboxylase Synthestase (Biotin Protein Ligase), Mitochondrial | apoC-lys + biotinyl-5-AMP -> AMP + H+ + apoC-lys_btn | mitochondria | 3.5.1.12 | HLCS | -
APOC_LYS_BTNPm: Proteolysis of ApoC-Lys-Biotin, Mitochondrial | H2O + apoC-lys_btn -> m00185m + biocytin | mitochondria | - | - | -
BTNDm: Biotinidase (Biotin), Mitochondrial | H2O + biocytin -> lysine + biotin | mitochondria | 3.5.1.12 | BTD | 12459313, 15059618
BACCLm: Biotin-[Acetyl Coenzyme A-Carboxylase] Ligase, Mitochondrial | ATP + H+ + biotin -> PPi + biotinyl-5-AMP | mitochondria | 6.3.4.15 | HLCS | 12459313, 7842009